Biosynthesis of cofactors - Chlamydia trachomatis G/SotonG1
KEGG pathway ctrg01240
Organism: Chlamydia trachomatis G/SotonG1 (Prokaryotes > Bacteria > Chlamydiota > Chlamydia)
Derived from the reference map by orthology, which does not show that the pathway is active here.
Class: Pathway map

[Heme biosynthesis, plants and bacteria, glutamate => heme (module M00121, complete in this genome)]
Step 1: L-Glutamate => L-Glutamyl-tRNA(Glu). tRNA(Glu) + L-Glutamate + ATP <=> L-Glutamyl-tRNA(Glu) + Diphosphate + AMP (R05578, EC 6.1.1.17). Catalysed by glutamyl-tRNA synthetase: SOTONG1_00471.
Step 2: L-Glutamyl-tRNA(Glu) => (S)-4-Amino-5-oxopentanoate. L-Glutamyl-tRNA(Glu) + NADPH + H+ <=> (S)-4-Amino-5-oxopentanoate + tRNA(Glu) + NADP+ (R04109, EC 1.2.1.70). Catalysed by glutamyl-tRNA reductase: SOTONG1_00702.
Step 3: (S)-4-Amino-5-oxopentanoate => 5-Aminolevulinate. 5-Aminolevulinate <=> (S)-4-Amino-5-oxopentanoate (R02272, EC 5.4.3.8). Catalysed by glutamate-1-semialdehyde 2,1-aminomutase: SOTONG1_00217.
Step 4: 5-Aminolevulinate => Porphobilinogen. 2 5-Aminolevulinate <=> Porphobilinogen + 2 H2O (R00036, EC 4.2.1.24). Catalysed by porphobilinogen synthase: SOTONG1_00670.
Step 5: Porphobilinogen => Hydroxymethylbilane. 4 Porphobilinogen + H2O <=> Hydroxymethylbilane + 4 Ammonia (R00084, EC 2.5.1.61). Catalysed by hydroxymethylbilane synthase: SOTONG1_00308.
Step 6: Hydroxymethylbilane => Uroporphyrinogen III. Hydroxymethylbilane <=> Uroporphyrinogen III + H2O (R03165, EC 4.2.1.75). Catalysed by uroporphyrinogen-III synthase: SOTONG1_00458.
Step 7: Uroporphyrinogen III => Coproporphyrinogen III. Uroporphyrinogen III <=> Coproporphyrinogen III + 4 CO2 (R03197, EC 4.1.1.37). Catalysed by uroporphyrinogen decarboxylase: SOTONG1_00797.
Step 8: Coproporphyrinogen III => Protoporphyrinogen IX. Coproporphyrinogen III + 2 S-Adenosyl-L-methionine <=> Protoporphyrinogen IX + 2 CO2 + 2 L-Methionine + 2 5'-Deoxyadenosine (R06895, EC 1.3.98.3). Catalysed by oxygen-independent coproporphyrinogen III oxidase: SOTONG1_00796.
Step 9: Protoporphyrinogen IX => Protoporphyrin. Protoporphyrinogen IX + 3 Oxygen <=> Protoporphyrin + 3 Hydrogen peroxide (R03222, EC 1.3.3.4). Catalysed by protoporphyrinogen/coproporphyrinogen III oxidase: SOTONG1_00795.
Step 10: Protoporphyrin => Heme. Protoporphyrin + Fe2+ <=> Heme + 2 H+ (R00310, EC 4.98.1.1). Catalysed by protoporphyrin/coproporphyrin ferrochelatase: SOTONG1_00515.

[Tetrahydrofolate biosynthesis, mediated by ribA and trpF, GTP => THF (module M00840, complete in this genome)]
Step 1: GTP => 2,5-Diamino-6-(5-phospho-D-ribosylamino)pyrimidin-4(3H)-one. GTP + 4 H2O <=> Formate + 2,5-Diamino-6-(5-phospho-D-ribosylamino)pyrimidin-4(3H)-one + 2 Orthophosphate (R00425, EC 3.5.4.25). Catalysed by 3,4-dihydroxy 2-butanone 4-phosphate synthase / GTP cyclohydrolase II: SOTONG1_00777.
Step 2: 2,5-Diamino-6-(5-phospho-D-ribosylamino)pyrimidin-4(3H)-one => Dihydroneopterin phosphate. 2,5-Diamino-6-(5-phospho-D-ribosylamino)pyrimidin-4(3H)-one <=> Dihydroneopterin phosphate + H2O (R11072, EC 4.2.1.160). Catalysed by 2,5-diamino-6-(5-phospho-D-ribosylamino)pyrimidin-4(3H)-one isomerase/dehydratase: SOTONG1_00342.
Step 3: Dihydroneopterin phosphate => 7,8-Dihydroneopterin. Reaction R04621. No gene is listed for this step.
Step 4: 7,8-Dihydroneopterin => 6-(Hydroxymethyl)-7,8-dihydropterin. 7,8-Dihydroneopterin <=> Glycolaldehyde + 6-(Hydroxymethyl)-7,8-dihydropterin (R03504, EC 4.1.2.25). Catalysed by 7,8-dihydroneopterin aldolase/epimerase/oxygenase: SOTONG1_00650.
Step 5: 6-(Hydroxymethyl)-7,8-dihydropterin => 6-Hydroxymethyl-7,8-dihydropterin diphosphate. ATP + 6-(Hydroxymethyl)-7,8-dihydropterin <=> AMP + 6-Hydroxymethyl-7,8-dihydropterin diphosphate (R03503, EC 2.7.6.3). Catalysed by 2-amino-4-hydroxy-6-hydroxymethyldihydropteridine diphosphokinase / dihydropteroate synthase: SOTONG1_00649.
Step 6: From the product of step 4: 6-(Hydroxymethyl)-7,8-dihydropterin => Dihydropteroate. 6-(Hydroxymethyl)-7,8-dihydropterin + 4-Aminobenzoate <=> Dihydropteroate + H2O (R03066, EC 2.5.1.15). Catalysed by 2-amino-4-hydroxy-6-hydroxymethyldihydropteridine diphosphokinase / dihydropteroate synthase: SOTONG1_00649.
Step 7: From the product of step 5: 6-Hydroxymethyl-7,8-dihydropterin diphosphate => Dihydropteroate. 6-Hydroxymethyl-7,8-dihydropterin diphosphate + 4-Aminobenzoate <=> Diphosphate + Dihydropteroate (R03067, EC 2.5.1.15). Catalysed by 2-amino-4-hydroxy-6-hydroxymethyldihydropteridine diphosphokinase / dihydropteroate synthase: SOTONG1_00649.
Step 8: Dihydropteroate => Dihydrofolate. ATP + Dihydropteroate + L-Glutamate <=> ADP + Orthophosphate + Dihydrofolate (R02237, EC 6.3.2.12, 6.3.2.17). Catalysed by dihydrofolate synthase / folylpolyglutamate synthase: SOTONG1_00647.
Step 9: Dihydrofolate <=> Tetrahydrofolate. Tetrahydrofolate + NAD+ <=> Dihydrofolate + NADH + H+ (R00936, EC 1.5.1.3). Catalysed by dihydrofolate reductase: SOTONG1_00648. Alternatively: Tetrahydrofolate + NADP+ <=> Dihydrofolate + NADPH + H+ (R00939, EC 1.5.1.3). Catalysed by dihydrofolate reductase: SOTONG1_00648.

[Pyrimidine ribonucleotide biosynthesis, UMP => UDP/UTP,CDP/CTP (module M00052, complete in this genome)]
Step 1: UMP <=> UDP. ATP + UMP <=> ADP + UDP (R00158, EC 2.7.4.22). Catalysed by uridylate kinase: SOTONG1_00721.
Step 2: UDP <=> UTP. ATP + UDP <=> ADP + UTP (R00156, EC 2.7.4.6). Catalysed by nucleoside-diphosphate kinase: SOTONG1_00531.
Step 3: UTP => CTP. ATP + UTP + Ammonia <=> ADP + Orthophosphate + CTP (R00571, EC 6.3.4.2). Catalysed by CTP synthase: SOTONG1_00188. Alternatively: ATP + UTP + L-Glutamine + H2O <=> ADP + Orthophosphate + CTP + L-Glutamate (R00573, EC 6.3.4.2). Catalysed by CTP synthase: SOTONG1_00188.
Step 4: CTP <=> CDP. ATP + CDP <=> ADP + CTP (R00570, EC 2.7.4.6). Catalysed by nucleoside-diphosphate kinase: SOTONG1_00531.

[Riboflavin biosynthesis, plants and bacteria, GTP => riboflavin/FMN/FAD (module M00125, partly present)]
Step 1: GTP => 2,5-Diamino-6-(5-phospho-D-ribosylamino)pyrimidin-4(3H)-one. Reaction R00425 (SOTONG1_00777), as in step 1 of module M00840.
Step 2: 2,5-Diamino-6-(5-phospho-D-ribosylamino)pyrimidin-4(3H)-one => 5-Amino-6-(5'-phosphoribosylamino)uracil. 2,5-Diamino-6-(5-phospho-D-ribosylamino)pyrimidin-4(3H)-one + H2O <=> 5-Amino-6-(5'-phosphoribosylamino)uracil + Ammonia (R03459, EC 3.5.4.26). Catalysed by diaminohydroxyphosphoribosylaminopyrimidine deaminase / 5-amino-6-(5-phosphoribosylamino)uracil reductase: SOTONG1_00776.
Step 3: 5-Amino-6-(5'-phosphoribosylamino)uracil => 5-Amino-6-(5'-phospho-D-ribitylamino)uracil. 5-Amino-6-(5'-phospho-D-ribitylamino)uracil + NADP+ <=> 5-Amino-6-(5'-phosphoribosylamino)uracil + NADPH + H+ (R03458, EC 1.1.1.193). Catalysed by diaminohydroxyphosphoribosylaminopyrimidine deaminase / 5-amino-6-(5-phosphoribosylamino)uracil reductase: SOTONG1_00776.
Step 4: 5-Amino-6-(5'-phospho-D-ribitylamino)uracil => 5-Amino-6-(1-D-ribitylamino)uracil. Reaction R07280. No gene is listed for this step.
Step 5: New starting compound: D-Ribulose 5-phosphate => L-3,4-Dihydroxybutan-2-one 4-phosphate. D-Ribulose 5-phosphate <=> L-3,4-Dihydroxybutan-2-one 4-phosphate + Formate (R07281, EC 4.1.99.12). Catalysed by 3,4-dihydroxy 2-butanone 4-phosphate synthase / GTP cyclohydrolase II: SOTONG1_00777.
Step 6: 5-Amino-6-(1-D-ribitylamino)uracil + L-3,4-Dihydroxybutan-2-one 4-phosphate => 6,7-Dimethyl-8-(D-ribityl)lumazine. 5-Amino-6-(1-D-ribitylamino)uracil + L-3,4-Dihydroxybutan-2-one 4-phosphate <=> 6,7-Dimethyl-8-(D-ribityl)lumazine + 2 H2O + Orthophosphate (R04457, EC 2.5.1.78). Catalysed by 6,7-dimethyl-8-ribityllumazine synthase: SOTONG1_00778.
Step 7: 6,7-Dimethyl-8-(D-ribityl)lumazine => Riboflavin. 2 6,7-Dimethyl-8-(D-ribityl)lumazine <=> Riboflavin + 5-Amino-6-(1-D-ribitylamino)uracil (R00066, EC 2.5.1.9). Catalysed by riboflavin synthase: SOTONG1_00425.
Step 8: Riboflavin => FMN. ATP + Riboflavin <=> ADP + FMN (R00549, EC 2.7.1.26). Catalysed by riboflavin kinase / FMN adenylyltransferase: SOTONG1_00094.
Step 9: FMN => FAD. ATP + FMN <=> Diphosphate + FAD (R00161, EC 2.7.7.2). Catalysed by riboflavin kinase / FMN adenylyltransferase: SOTONG1_00094.

[Pimeloyl-ACP biosynthesis, BioC-BioH pathway, malonyl-ACP => pimeloyl-ACP (module M00572, partly present)]
Step 1: Malonyl-[acyl-carrier protein] => Malonyl-[acp] methyl ester. Reaction R09543. No gene is listed for this step.
Step 2: Malonyl-[acp] methyl ester => 3-Ketoglutaryl-[acp] methyl ester. Malonyl-[acp] methyl ester + Malonyl-[acyl-carrier protein] <=> 3-Ketoglutaryl-[acp] methyl ester + CO2 + Acyl-carrier protein (R10115, EC 2.3.1.179). Catalysed by 3-oxoacyl-[acyl-carrier-protein] synthase II: SOTONG1_00824.
Step 3: 3-Ketoglutaryl-[acp] methyl ester => 3-Hydroxyglutaryl-[acp] methyl ester. 3-Ketoglutaryl-[acp] methyl ester + NADPH + H+ <=> 3-Hydroxyglutaryl-[acp] methyl ester + NADP+ (R10116, EC 1.1.1.100). Catalysed by 3-oxoacyl-[acyl-carrier protein] reductase: SOTONG1_00246.
Step 4: 3-Hydroxyglutaryl-[acp] methyl ester => Enoylglutaryl-[acp] methyl ester. 3-Hydroxyglutaryl-[acp] methyl ester <=> Enoylglutaryl-[acp] methyl ester + H2O (R10117, EC 4.2.1.59). Catalysed by 3-hydroxyacyl-[acyl-carrier-protein] dehydratase: SOTONG1_00564.
Step 5: Enoylglutaryl-[acp] methyl ester => Glutaryl-[acp] methyl ester. Enoylglutaryl-[acp] methyl ester + NADPH + H+ <=> Glutaryl-[acp] methyl ester + NADP+ (R10118, EC 1.3.1.10). Catalysed by enoyl-[acyl-carrier protein] reductase I: SOTONG1_00105.
Step 6: Glutaryl-[acp] methyl ester => 3-Ketopimeloyl-[acp] methyl ester. Glutaryl-[acp] methyl ester + Malonyl-[acyl-carrier protein] <=> 3-Ketopimeloyl-[acp] methyl ester + CO2 + Acyl-carrier protein (R10119, EC 2.3.1.179). Catalysed by 3-oxoacyl-[acyl-carrier-protein] synthase II: SOTONG1_00824.
Step 7: 3-Ketopimeloyl-[acp] methyl ester => 3-Hydroxypimeloyl-[acp] methyl ester. 3-Ketopimeloyl-[acp] methyl ester + NADPH + H+ <=> 3-Hydroxypimeloyl-[acp] methyl ester + NADP+ (R10120, EC 1.1.1.100). Catalysed by 3-oxoacyl-[acyl-carrier protein] reductase: SOTONG1_00246.
Step 8: 3-Hydroxypimeloyl-[acp] methyl ester => Enoylpimeloyl-[acp] methyl ester. 3-Hydroxypimeloyl-[acp] methyl ester <=> Enoylpimeloyl-[acp] methyl ester + H2O (R10121, EC 4.2.1.59). Catalysed by 3-hydroxyacyl-[acyl-carrier-protein] dehydratase: SOTONG1_00564.
Step 9: Enoylpimeloyl-[acp] methyl ester => Pimeloyl-[acyl-carrier protein] methyl ester. Enoylpimeloyl-[acp] methyl ester + NADPH + H+ <=> Pimeloyl-[acyl-carrier protein] methyl ester + NADP+ (R10122, EC 1.3.1.10). Catalysed by enoyl-[acyl-carrier protein] reductase I: SOTONG1_00105.
Step 10: Pimeloyl-[acyl-carrier protein] methyl ester => Pimeloyl-[acyl-carrier protein]. Reaction R09725. No gene is listed for this step.

[Heme biosynthesis, bacteria, glutamyl-tRNA => coproporphyrin III => heme (module M00926, partly present)]
Step 1: L-Glutamyl-tRNA(Glu) => (S)-4-Amino-5-oxopentanoate. Reaction R04109 (SOTONG1_00702), as in step 2 of module M00121.
Step 2: (S)-4-Amino-5-oxopentanoate => 5-Aminolevulinate. Reaction R02272 (SOTONG1_00217), as in step 3 of module M00121.
Step 3: 5-Aminolevulinate => Porphobilinogen. Reaction R00036 (SOTONG1_00670), as in step 4 of module M00121.
Step 4: Porphobilinogen => Hydroxymethylbilane. Reaction R00084 (SOTONG1_00308), as in step 5 of module M00121.
Step 5: Hydroxymethylbilane => Uroporphyrinogen III. Reaction R03165 (SOTONG1_00458), as in step 6 of module M00121.
Step 6: Uroporphyrinogen III => Coproporphyrinogen III. Reaction R03197 (SOTONG1_00797), as in step 7 of module M00121.
Step 7: Coproporphyrinogen III => Coproporphyrin III. Coproporphyrinogen III + 3 Oxygen <=> Coproporphyrin III + 3 Hydrogen peroxide (R04178, EC 1.3.3.15). Catalysed by protoporphyrinogen/coproporphyrinogen III oxidase: SOTONG1_00795.
Step 8: Coproporphyrin III => Fe-coproporphyrin III. Fe-coproporphyrin III + 2 H+ <=> Coproporphyrin III + Fe2+ (R11329, EC 4.99.1.9). Catalysed by protoporphyrin/coproporphyrin ferrochelatase: SOTONG1_00515.
Step 9: Fe-coproporphyrin III => Heme. Reaction R11522. No gene is listed for this step.

[C1-unit interconversion, prokaryotes (module M00140, partly present)]
Step 1: Tetrahydrofolate => 5,10-Methylenetetrahydrofolate. 5,10-Methylenetetrahydrofolate + Glycine + H2O <=> Tetrahydrofolate + L-Serine (R00945, EC 2.1.2.1). Catalysed by glycine hydroxymethyltransferase: SOTONG1_00457.
Step 2: 5,10-Methylenetetrahydrofolate <=> 5,10-Methenyltetrahydrofolate. 5,10-Methylenetetrahydrofolate + NADP+ <=> 5,10-Methenyltetrahydrofolate + NADPH (R01220, EC 1.5.1.5). Catalysed by methylenetetrahydrofolate dehydrogenase (NADP+) / methenyltetrahydrofolate cyclohydrolase: SOTONG1_00081.
Step 3: 5,10-Methenyltetrahydrofolate <=> 10-Formyltetrahydrofolate. 5,10-Methenyltetrahydrofolate + H2O <=> 10-Formyltetrahydrofolate + H+ (R01655, EC 3.5.4.9). Catalysed by methylenetetrahydrofolate dehydrogenase (NADP+) / methenyltetrahydrofolate cyclohydrolase: SOTONG1_00081.
Step 4: 10-Formyltetrahydrofolate => Tetrahydrofolate. Reaction R00943. No gene is listed for this step.

[Adenine ribonucleotide biosynthesis, IMP => ADP,ATP (module M00049, partly present)]
Step 1: IMP => N6-(1,2-Dicarboxyethyl)-AMP. Reaction R01135. No gene is listed for this step.
Step 2: N6-(1,2-Dicarboxyethyl)-AMP => AMP. Reaction R01083. No gene is listed for this step.
Step 3: AMP => ADP. ATP + AMP <=> 2 ADP (R00127, EC 2.7.4.3). Catalysed by adenylate kinase: SOTONG1_00129.
Step 4: ADP => ATP. ATP + NDP <=> ADP + Nucleoside triphosphate (R00331, EC 2.7.4.6). Catalysed by nucleoside-diphosphate kinase: SOTONG1_00531.

[Lipoic acid biosynthesis, plants and bacteria, octanoyl-ACP => dihydrolipoyl-E2/H (module M00881, partly present)]
Step 1: Octanoyl-[acp] => [Lipoyl-carrier protein E2]-N6-octanoyl-L-lysine. Reaction R12427. No gene is listed for this step.
Step 2: [Lipoyl-carrier protein E2]-N6-octanoyl-L-lysine => Enzyme N6-(dihydrolipoyl)lysine. [Lipoyl-carrier protein E2]-N6-octanoyl-L-lysine + [Fe-S] cluster scaffold protein carrying a [4Fe-4S]2+ cluster + 2 S-Adenosyl-L-methionine + 2 Reduced [2Fe-2S] ferredoxin + 8 H+ <=> Enzyme N6-(dihydrolipoyl)lysine + [Fe-S] cluster scaffold protein + 2 Hydrogen sulfide + 4 Fe2+ + 2 L-Methionine + 2 5'-Deoxyadenosine + 2 Oxidized [2Fe-2S] ferredoxin (R12423, EC 2.8.1.8). Catalysed by lipoyl synthase: SOTONG1_00592.
Step 3: From the substrate of step 1: Octanoyl-[acp] => [Glycine cleavage system H]-N6-octanoyl-L-lysine. Reaction R12428. No gene is listed for this step.
Step 4: [Glycine cleavage system H]-N6-octanoyl-L-lysine => Dihydrolipoylprotein. [Glycine cleavage system H]-N6-octanoyl-L-lysine + [Fe-S] cluster scaffold protein carrying a [4Fe-4S]2+ cluster + 2 S-Adenosyl-L-methionine + 2 Reduced [2Fe-2S] ferredoxin + 8 H+ <=> Dihydrolipoylprotein + [Fe-S] cluster scaffold protein + 2 Hydrogen sulfide + 4 Fe2+ + 2 L-Methionine + 2 5'-Deoxyadenosine + 2 Oxidized [2Fe-2S] ferredoxin (R12424, EC 2.8.1.8). Catalysed by lipoyl synthase: SOTONG1_00592.

[Further reactions]
  Demethylmenaquinol => Menaquinol. Demethylmenaquinol + S-Adenosyl-L-methionine <=> Menaquinol + S-Adenosyl-L-homocysteine (R09736, EC 2.1.1.163). Catalysed by demethylmenaquinone methyltransferase / 2-methoxy-6-polyprenyl-1,4-benzoquinol methylase: SOTONG1_00453.
  4-Hydroxybenzoate + all-trans-Polyprenyl diphosphate => 4-Hydroxy-3-polyprenylbenzoate. all-trans-Polyprenyl diphosphate + 4-Hydroxybenzoate <=> 4-Hydroxy-3-polyprenylbenzoate + Diphosphate (R05000, EC 2.5.1.39). Catalysed by 4-hydroxybenzoate polyprenyltransferase: SOTONG1_00226.
  4-Hydroxy-3-polyprenylbenzoate => 2-Polyprenylphenol. 2-Polyprenylphenol + CO2 <=> 4-Hydroxy-3-polyprenylbenzoate (R04985, EC 4.1.1.98). Catalysed by flavin prenyltransferase: SOTONG1_00227.
  2-Methoxy-6-all-trans-polyprenyl-1,4-benzoquinol => 5-Methoxy-2-methyl-3-(all-trans-polyprenyl)benzene-1,4-diol. S-Adenosyl-L-methionine + 2-Methoxy-6-all-trans-polyprenyl-1,4-benzoquinol <=> S-Adenosyl-L-homocysteine + 5-Methoxy-2-methyl-3-(all-trans-polyprenyl)benzene-1,4-diol (R09737, EC 2.1.1.201). Catalysed by demethylmenaquinone methyltransferase / 2-methoxy-6-polyprenyl-1,4-benzoquinol methylase: SOTONG1_00453.
  Pimeloyl-[acyl-carrier protein] => 8-Amino-7-oxononanoate. Pimeloyl-[acyl-carrier protein] + L-Alanine <=> 8-Amino-7-oxononanoate + Acyl-carrier protein + CO2 (R10124, EC 2.3.1.47). Catalysed by 8-amino-7-oxononanoate synthase: SOTONG1_00831.
  Pimeloyl-CoA => 8-Amino-7-oxononanoate. Pimeloyl-CoA + L-Alanine <=> 8-Amino-7-oxononanoate + CoA + CO2 (R03210, EC 2.3.1.47). Catalysed by 8-amino-7-oxononanoate synthase: SOTONG1_00831.
  3-[(1-Carboxyvinyl)oxy]benzoate => 6-Amino-6-deoxyfutalosine. S-Adenosyl-L-methionine + 3-[(1-Carboxyvinyl)oxy]benzoate + H2O <=> 6-Amino-6-deoxyfutalosine + L-Methionine + HCO3- (R10667, EC 2.5.1.120). Catalysed by aminodeoxyfutalosine synthase: SOTONG1_00451.
  Dehypoxanthine futalosine => Cyclic dehypoxanthine futalosine. Dehypoxanthine futalosine + S-Adenosyl-L-methionine <=> Cyclic dehypoxanthine futalosine + 5'-Deoxyadenosine + L-Methionine (R08588, EC 1.21.98.1). Catalysed by cyclic dehypoxanthinyl futalosine synthase: SOTONG1_00821.
  Dephospho-CoA => CoA. ATP + Dephospho-CoA <=> ADP + CoA (R00130, EC 2.7.1.24). Catalysed by dephospho-CoA kinase: SOTONG1_00522.
  Dihydrofolate <=> Folate. Dihydrofolate + NAD+ <=> Folate + NADH + H+ (R02235, EC 1.5.1.3). Catalysed by dihydrofolate reductase: SOTONG1_00648.
  Folate => Tetrahydrofolate. Tetrahydrofolate + 2 NAD+ <=> Folate + 2 NADH + 2 H+ (R00937, EC 1.5.1.3). Catalysed by dihydrofolate reductase: SOTONG1_00648.
  Tetrahydrofolate <=> THF-L-glutamate. ATP + Tetrahydrofolate + L-Glutamate <=> ADP + Orthophosphate + THF-L-glutamate (R00942, EC 6.3.2.17). Catalysed by dihydrofolate synthase / folylpolyglutamate synthase: SOTONG1_00647.
  Folate => Tetrahydrofolate. Tetrahydrofolate + 2 NADP+ <=> Folate + 2 NADPH + 2 H+ (R00940, EC 1.5.1.3). Catalysed by dihydrofolate reductase: SOTONG1_00648.
  Dihydrofolate <=> Folate. Dihydrofolate + NADP+ <=> Folate + NADPH + H+ (R02236, EC 1.5.1.3). Catalysed by dihydrofolate reductase: SOTONG1_00648.
  Enzyme N6-(dihydrolipoyl)lysine <=> Enzyme N6-(lipoyl)lysine. Enzyme N6-(dihydrolipoyl)lysine + NAD+ <=> Enzyme N6-(lipoyl)lysine + NADH + H+ (R07618, EC 1.8.1.4). Catalysed by dihydrolipoyl dehydrogenase: SOTONG1_00591.
  L-Cysteine => [Enzyme]-S-sulfanylcysteine. [Enzyme]-cysteine + L-Cysteine <=> [Enzyme]-S-sulfanylcysteine + L-Alanine (R07460, EC 2.8.1.7). Catalysed by cysteine desulfurase: SOTONG1_00267, SOTONG1_00767.
  7,8-Dihydrobiopterin => Tetrahydrobiopterin. Tetrahydrobiopterin + NADP+ <=> 7,8-Dihydrobiopterin + NADPH + H+ (R11765, EC 1.5.1.3). Catalysed by dihydrofolate reductase: SOTONG1_00648.
  THF-polyglutamate <=> THF-polyglutamate. ATP + THF-polyglutamate(n) + L-Glutamate <=> ADP + Orthophosphate + THF-polyglutamate(n+1) (R04241, EC 6.3.2.17). Catalysed by dihydrofolate synthase / folylpolyglutamate synthase: SOTONG1_00647.

[Modules complete in this genome]
  Pyrimidine ribonucleotide biosynthesis, UMP => UDP/UTP,CDP/CTP (M00052)
  Heme biosynthesis, plants and bacteria, glutamate => heme (M00121)
  Tetrahydrofolate biosynthesis, mediated by ribA and trpF, GTP => THF (M00840)
